Transport, periplasmatic in Escherichia coli MP021017 2 (part 2 of 6)
Subsystem of AGORA2 Escherichia coli MP021017 2, a genome-scale metabolic model of Escherichia coli MP021017 2, version 2.01. It holds 1152 reactions.

178. Adenosylcobalamin diffusion extracellular to periplasm (ADOCBLtex)
   Adenosylcobalamin [extracellular space] ⇌ Adenosylcobalamin [periplasm]

179. Adenosylcobalamin transport via ABC system, periplasmatic (ADOCBLabcpp)
   Adenosylcobalamin [periplasm] + ATP [cytosol] + H2O [cytosol] → Adenosylcobalamin [cytosol] + ADP [cytosol] + H+ [cytosol] + phosphate [cytosol]

180. Release of B12 by SIMPle Diffusion, periplasmatic (CBLTDepp)
   Adenosylcobalamin [cytosol] → Adenosylcobalamin [periplasm]

181. 2-Oxoglutarate diffusion extracellular to periplasm (AKGtex)
   2-Oxoglutarate [extracellular space] ⇌ 2-Oxoglutarate [periplasm]

182. 2-oxoglutarate reversible transport via symport, periplasmatic (AKGt2rpp)
   2-Oxoglutarate [periplasm] + H+ [periplasm] ⇌ 2-Oxoglutarate [cytosol] + H+ [cytosol]

183. L-alanyl-L-aspartate diffusion extracellular to periplasm (ALAASPtex)
   L-alanyl-L-aspartate [extracellular space] ⇌ L-alanyl-L-aspartate [periplasm]

184. L-alanyl-L-aspartate transport via ABC system, periplasmatic (ALAASPabcpp)
   L-alanyl-L-aspartate [periplasm] + ATP [cytosol] + H2O [cytosol] → ADP [cytosol] + L-alanyl-L-aspartate [cytosol] + H+ [cytosol] + phosphate [cytosol]

185. L-alanyl-L-glutamine diffusion extracellular to periplasm (ALAGLNtex)
   L-alanyl-L-glutamine [extracellular space] ⇌ L-alanyl-L-glutamine [periplasm]

186. L-alanyl-L-glutamine transport via ABC system, periplasmatic (ALAGLNabcpp)
   L-alanyl-L-glutamine [periplasm] + ATP [cytosol] + H2O [cytosol] → ADP [cytosol] + L-alanyl-L-glutamine [cytosol] + H+ [cytosol] + phosphate [cytosol]

187. L-alanyl-L-glutamate diffusion extracellular to periplasm (ALAGLUtex)
   L-alanyl-L-glutamate [extracellular space] ⇌ L-alanyl-L-glutamate [periplasm]

188. L-alanyl-L-glutamate transport via ABC system, periplasmatic (ALAGLUabcpp)
   L-alanyl-L-glutamate [periplasm] + ATP [cytosol] + H2O [cytosol] → ADP [cytosol] + L-alanyl-L-glutamate [cytosol] + H+ [cytosol] + phosphate [cytosol]

189. L-alanylglycine diffusion extracellular to periplasm (ALAGLYtex)
   L-alanylglycine [extracellular space] ⇌ L-alanylglycine [periplasm]

190. L-alanylglycine transport via ABC system, periplasmatic (ALAGLYabcpp)
   L-alanylglycine [periplasm] + ATP [cytosol] + H2O [cytosol] → ADP [cytosol] + L-alanylglycine [cytosol] + H+ [cytosol] + phosphate [cytosol]

191. L-alanyl-L-histidine diffusion extracellular to periplasm (ALAHIStex)
   L-alanyl-L-histidine [extracellular space] ⇌ L-alanyl-L-histidine [periplasm]

192. L-alanyl-L-histidine transport via ABC system, periplasmatic (ALAHISabcpp)
   L-alanyl-L-histidine [periplasm] + ATP [cytosol] + H2O [cytosol] → ADP [cytosol] + L-alanyl-L-histidine [cytosol] + H+ [cytosol] + phosphate [cytosol]

193. L-alanyl-L-leucine diffusion extracellular to periplasm (ALALEUtex)
   L-alanyl-L-leucine [extracellular space] ⇌ L-alanyl-L-leucine [periplasm]

194. L-alanyl-L-leucine transport via ABC system, periplasmatic (ALALEUabcpp)
   L-alanyl-L-leucine [periplasm] + ATP [cytosol] + H2O [cytosol] → ADP [cytosol] + L-alanyl-L-leucine [cytosol] + H+ [cytosol] + phosphate [cytosol]

195. L-alanyl-L-threonine diffusion extracellular to periplasm (ALATHRtex)
   L-alanyl-L-threonine [extracellular space] ⇌ L-alanyl-L-threonine [periplasm]

196. L-alanyl-L-threonine transport via ABC system, periplasmatic (ALATHRabcpp)
   L-alanyl-L-threonine [periplasm] + ATP [cytosol] + H2O [cytosol] → ADP [cytosol] + L-alanyl-L-threonine [cytosol] + H+ [cytosol] + phosphate [cytosol]

197. D-alanine diffusion extracellular to periplasm (ALA_Dtex)
   D-alanine [extracellular space] ⇌ D-alanine [periplasm]

198. D-Alanine Transport via Proton Symport, periplasmatic (DALAt2rpp)
   D-alanine [periplasm] + H+ [periplasm] ⇌ D-alanine [cytosol] + H+ [cytosol]

199. L-alanine diffusion extracellular to periplasm (ALA_Ltex)
   L-alanine [extracellular space] ⇌ L-alanine [periplasm]

200. Transport of Alanine via Pat4, periplasmatic (ALAPAT4tepp)
   L-alanine [periplasm] ⇌ L-alanine [cytosol]

201. L-alanine transport in via proton symport, periplasmatic (ALAt2pp)
   L-alanine [periplasm] + H+ [periplasm] → L-alanine [cytosol] + H+ [cytosol]

202. Allantoin diffusion extracellular to periplasm (ALLTNtex)
   Allantoin [extracellular space] ⇌ Allantoin [periplasm]

203. Allatoin transport in via proton symport, periplasmatic (ALLTNt2rpp)
   Allantoin [periplasm] + H+ [periplasm] ⇌ Allantoin [cytosol] + H+ [cytosol]

204. 4-Hydroxyalprazolam Glucuronide diffusion extracellular to periplasm (ALPZ_4OH_GLCtex)
   4-Hydroxyalprazolam Glucuronide [extracellular space] ⇌ 4-Hydroxyalprazolam Glucuronide [periplasm]

205. Glucuronate transport in via proton symport 4-Hydroxyalprazolam Glucuronide, periplasmatic (ALPZ_4OH_GLCt2pp)
   4-Hydroxyalprazolam Glucuronide [periplasm] + H+ [periplasm] → 4-Hydroxyalprazolam Glucuronide [cytosol] + H+ [cytosol]

206. beta-glucuronidase reaction product export 4-Hydroxyalprazolam, periplasmatic (ALPZ_4OHtepp)
   4-Hydroxyalprazolam [cytosol] → 4-Hydroxyalprazolam [periplasm]

207. 4-Hydroxyalprazolam diffusion extracellular to periplasm (ALPZ_4OHtex)
   4-Hydroxyalprazolam [extracellular space] ⇌ 4-Hydroxyalprazolam [periplasm]

208. Alpha-Hydroxyalprazolam Glucuronide diffusion extracellular to periplasm (ALPZ_AOH_GLCtex)
   Alpha-Hydroxyalprazolam Glucuronide [extracellular space] ⇌ Alpha-Hydroxyalprazolam Glucuronide [periplasm]

209. Glucuronate transport in via proton symport Alpha-Hydroxyalprazolam Glucuronide, periplasmatic (ALPZ_AOH_GLCt2pp)
   Alpha-Hydroxyalprazolam Glucuronide [periplasm] + H+ [periplasm] → Alpha-Hydroxyalprazolam Glucuronide [cytosol] + H+ [cytosol]

210. beta-glucuronidase reaction product export Alpha-Hydroxyalprazolam, periplasmatic (ALPZ_AOHtepp)
   Alpha-Hydroxyalprazolam [cytosol] → Alpha-Hydroxyalprazolam [periplasm]

211. Alpha-Hydroxyalprazolam diffusion extracellular to periplasm (ALPZ_AOHtex)
   Alpha-Hydroxyalprazolam [extracellular space] ⇌ Alpha-Hydroxyalprazolam [periplasm]

212. Desmethylalfentanil Glucuronide (AM14 Glucuronide) diffusion extracellular to periplasm (AM14_GLCtex)
   Desmethylalfentanil Glucuronide (AM14 Glucuronide) [extracellular space] ⇌ Desmethylalfentanil Glucuronide (AM14 Glucuronide) [periplasm]

213. Glucuronate transport in via proton symport Desmethylalfentanil Glucuronide (AM14 Glucuronide), periplasmatic (AM14_GLCt2pp)
   Desmethylalfentanil Glucuronide (AM14 Glucuronide) [periplasm] + H+ [periplasm] → Desmethylalfentanil Glucuronide (AM14 Glucuronide) [cytosol] + H+ [cytosol]

214. beta-glucuronidase reaction product export Desmethylalfentanil (AM14), periplasmatic (AM14tepp)
   Desmethylalfentanil (AM14) [cytosol] → Desmethylalfentanil (AM14) [periplasm]

215. Desmethylalfentanil (AM14) diffusion extracellular to periplasm (AM14tex)
   Desmethylalfentanil (AM14) [extracellular space] ⇌ Desmethylalfentanil (AM14) [periplasm]

216. beta-glucuronidase reaction product export AM1c (cyclosporine), periplasmatic (AM1CCStepp)
   AM1c (cyclosporine) [cytosol] → AM1c (cyclosporine) [periplasm]

217. AM1c (cyclosporine) diffusion extracellular to periplasm (AM1CCStex)
   AM1c (cyclosporine) [extracellular space] ⇌ AM1c (cyclosporine) [periplasm]

218. AM1c-glucuronide (cyclosporine) diffusion extracellular to periplasm (AM1CGLCtex)
   AM1c-glucuronide (cyclosporine) [extracellular space] ⇌ AM1c-glucuronide (cyclosporine) [periplasm]

219. Glucuronate transport in via proton symport AM1c-glucuronide (cyclosporine), periplasmatic (AM1CGLCt2pp)
   AM1c-glucuronide (cyclosporine) [periplasm] + H+ [periplasm] → AM1c-glucuronide (cyclosporine) [cytosol] + H+ [cytosol]

220. N-(4-Hydroxyphenyl)Propanamide Glucuronide (AM5 Glucuronide) diffusion extracellular to periplasm (AM5_GLCtex)
   N-(4-Hydroxyphenyl)Propanamide Glucuronide (AM5 Glucuronide) [extracellular space] ⇌ N-(4-Hydroxyphenyl)Propanamide Glucuronide (AM5 Glucuronide) [periplasm]

221. Glucuronate transport in via proton symport N-(4-Hydroxyphenyl)Propanamide Glucuronide (AM5 Glucuronide), periplasmatic (AM5_GLCt2pp)
   N-(4-Hydroxyphenyl)Propanamide Glucuronide (AM5 Glucuronide) [periplasm] + H+ [periplasm] → N-(4-Hydroxyphenyl)Propanamide Glucuronide (AM5 Glucuronide) [cytosol] + H+ [cytosol]

222. beta-glucuronidase reaction product export N-(4-Hydroxyphenyl)Propanamide (AM5), periplasmatic (AM5tepp)
   N-(4-Hydroxyphenyl)Propanamide (AM5) [cytosol] → N-(4-Hydroxyphenyl)Propanamide (AM5) [periplasm]

223. N-(4-Hydroxyphenyl)Propanamide (AM5) diffusion extracellular to periplasm (AM5tex)
   N-(4-Hydroxyphenyl)Propanamide (AM5) [extracellular space] ⇌ N-(4-Hydroxyphenyl)Propanamide (AM5) [periplasm]

224. Desmethylnoralfentanil Glucuronide (AM6 Glucuronide) diffusion extracellular to periplasm (AM6_GLCtex)
   Desmethylnoralfentanil Glucuronide (AM6 Glucuronide) [extracellular space] ⇌ Desmethylnoralfentanil Glucuronide (AM6 Glucuronide) [periplasm]

225. Glucuronate transport in via proton symport Desmethylnoralfentanil Glucuronide (AM6 Glucuronide), periplasmatic (AM6_GLCt2pp)
   Desmethylnoralfentanil Glucuronide (AM6 Glucuronide) [periplasm] + H+ [periplasm] → Desmethylnoralfentanil Glucuronide (AM6 Glucuronide) [cytosol] + H+ [cytosol]

226. beta-glucuronidase reaction product export Desmethylnoralfentanil (AM6), periplasmatic (AM6tepp)
   Desmethylnoralfentanil (AM6) [cytosol] → Desmethylnoralfentanil (AM6) [periplasm]

227. Desmethylnoralfentanil (AM6) diffusion extracellular to periplasm (AM6tex)
   Desmethylnoralfentanil (AM6) [extracellular space] ⇌ Desmethylnoralfentanil (AM6) [periplasm]

228. Carboxylamiodarone Glucuronide (M19) diffusion extracellular to periplasm (AMIO_C_GLCtex)
   Carboxylamiodarone Glucuronide (M19) [extracellular space] ⇌ Carboxylamiodarone Glucuronide (M19) [periplasm]

229. Glucuronate transport in via proton symport Carboxylamiodarone Glucuronide (M19), periplasmatic (AMIO_C_GLCt2pp)
   Carboxylamiodarone Glucuronide (M19) [periplasm] + H+ [periplasm] → Carboxylamiodarone Glucuronide (M19) [cytosol] + H+ [cytosol]

230. beta-glucuronidase reaction product export Carboxylamiodarone (M12), periplasmatic (AMIO_Ctepp)
   Carboxylamiodarone (M12) [cytosol] → Carboxylamiodarone (M12) [periplasm]

231. Carboxylamiodarone (M12) diffusion extracellular to periplasm (AMIO_Ctex)
   Carboxylamiodarone (M12) [extracellular space] ⇌ Carboxylamiodarone (M12) [periplasm]

232. Amiodarone Glucuronide (M16) diffusion extracellular to periplasm (AMIO_GLCtex)
   Amiodarone Glucuronide (M16) [extracellular space] ⇌ Amiodarone Glucuronide (M16) [periplasm]

233. Glucuronate transport in via proton symport Amiodarone Glucuronide (M16), periplasmatic (AMIO_GLCt2pp)
   Amiodarone Glucuronide (M16) [periplasm] + H+ [periplasm] → Amiodarone Glucuronide (M16) [cytosol] + H+ [cytosol]

234. beta-glucuronidase reaction product export Amiodarone, periplasmatic (AMIOtepp)
   Amiodarone [cytosol] → Amiodarone [periplasm]

235. Amiodarone diffusion extracellular to periplasm (AMIOtex)
   Amiodarone [extracellular space] ⇌ Amiodarone [periplasm]

236. Amantadine M6 Glucuronide diffusion extracellular to periplasm (AMNTD_M6_GLCtex)
   Amantadine M6 Glucuronide [extracellular space] ⇌ Amantadine M6 Glucuronide [periplasm]

237. Glucuronate transport in via proton symport Amantadine M6 Glucuronide, periplasmatic (AMNTD_M6_GLCt2pp)
   Amantadine M6 Glucuronide [periplasm] + H+ [periplasm] → Amantadine M6 Glucuronide [cytosol] + H+ [cytosol]

238. beta-glucuronidase reaction product export Oxidation Product Of M3 M6, periplasmatic (AMNTD_M6tepp)
   Oxidation Product Of M3 M6 [cytosol] → Oxidation Product Of M3 M6 [periplasm]

239. Oxidation Product Of M3 M6 diffusion extracellular to periplasm (AMNTD_M6tex)
   Oxidation Product Of M3 M6 [extracellular space] ⇌ Oxidation Product Of M3 M6 [periplasm]

240. 4-Aminobenzoylglycine Glucuronide diffusion extracellular to periplasm (AMN_B_GLY_GLCtex)
   4-Aminobenzoylglycine Glucuronide [extracellular space] ⇌ 4-Aminobenzoylglycine Glucuronide [periplasm]

241. Glucuronate transport in via proton symport 4-Aminobenzoylglycine Glucuronide, periplasmatic (AMN_B_GLY_GLCt2pp)
   4-Aminobenzoylglycine Glucuronide [periplasm] + H+ [periplasm] → 4-Aminobenzoylglycine Glucuronide [cytosol] + H+ [cytosol]

242. beta-glucuronidase reaction product export 4-Aminobenzoylglycine, periplasmatic (AMN_B_GLYtepp)
   4-Aminobenzoylglycine [cytosol] → 4-Aminobenzoylglycine [periplasm]

243. 4-Aminobenzoylglycine diffusion extracellular to periplasm (AMN_B_GLYtex)
   4-Aminobenzoylglycine [extracellular space] ⇌ 4-Aminobenzoylglycine [periplasm]

244. 7-Amino Nitrozepam diffusion extracellular to periplasm (ANZPtex)
   7-Amino Nitrozepam [extracellular space] ⇌ 7-Amino Nitrozepam [periplasm]

245. L-arabinose diffusion extracellular to periplasm (ARAB_Ltex)
   L-arabinose [extracellular space] ⇌ L-arabinose [periplasm]

246. L-arabinose transport via ABC system, periplasmatic (ARBabcpp), EC 3.6.3.17
   L-arabinose [periplasm] + ATP [cytosol] + H2O [cytosol] → ADP [cytosol] + L-arabinose [cytosol] + H+ [cytosol] + phosphate [cytosol]

247. L-arabinose transport via proton symport, periplasmatic (ARBt2rpp)
   L-arabinose [periplasm] + H+ [periplasm] ⇌ L-arabinose [cytosol] + H+ [cytosol]

248. Arbutin diffusion extracellular to periplasm (ARBTtex)
   Arbutin [extracellular space] ⇌ Arbutin [periplasm]

249. arbutin transport via PEP:Pyr PTS, periplasmatic (ARBTptspp)
   Arbutin [periplasm] + Phosphoenolpyruvate [cytosol] → Arbutin 6-phosphate [cytosol] + Pyruvate [cytosol]

250. L-arginine diffusion extracellular to periplasm (ARG_Ltex)
   L-arginine [extracellular space] ⇌ L-arginine [periplasm]

251. Y+Lat2 Utilized Transport, periplasmatic (r1667pp)
   L-arginine [periplasm] + Ornithine [cytosol] ⇌ L-arginine [cytosol] + Ornithine [periplasm]

252. ornithine transport via ABC system, periplasmatic (ORNabcpp), EC 3.6.3.21
   ATP [cytosol] + H2O [cytosol] + Ornithine [periplasm] → ADP [cytosol] + H+ [cytosol] + Ornithine [cytosol] + phosphate [cytosol]

253. putrescine/ornithine antiporter, periplasmatic (PTRCORNt7pp)
   Ornithine [cytosol] + Putrescine [periplasm] ⇌ Ornithine [periplasm] + Putrescine [cytosol]

254. Ornithine diffusion extracellular to periplasm (ORNtex)
   Ornithine [extracellular space] ⇌ Ornithine [periplasm]

255. putrescine excretion (cytosol to extracellular), periplasmatic (PTRCtex2pp)
   Putrescine [cytosol] → Putrescine [periplasm]

256. Putrescine-ABC transport, periplasmatic (PTRCabcpp), EC 3.6.3.31
   ATP [cytosol] + H2O [cytosol] + Putrescine [periplasm] → ADP [cytosol] + H+ [cytosol] + phosphate [cytosol] + Putrescine [cytosol]

257. putrescine transport in via proton symport, periplasmatic (PTRCt2pp)
   H+ [periplasm] + Putrescine [periplasm] → H+ [cytosol] + Putrescine [cytosol]

258. Putrescine diffusion extracellular to periplasm (PTRCtex)
   Putrescine [extracellular space] ⇌ Putrescine [periplasm]

259. L-asparagine diffusion extracellular to periplasm (ASN_Ltex)
   L-asparagine [extracellular space] ⇌ L-asparagine [periplasm]

260. L-asparagine reversible transport via proton symport, periplasmatic (ASNt2rpp)
   L-asparagine [periplasm] + H+ [periplasm] ⇌ L-asparagine [cytosol] + H+ [cytosol]

261. arsenite diffusion extracellular to periplasm (ASO3tex)
   arsenite [extracellular space] ⇌ arsenite [periplasm]

262. arsenite transport via diffusion, periplasmatic (ASO3tpp)
   arsenite [periplasm] ⇌ arsenite [cytosol]

263. arsenate diffusion extracellular to periplasm (ASO4tex)
   arsenate [extracellular space] ⇌ arsenate [periplasm]

264. Arsenate transport via permease, periplasmatic (ASO4tpp)
   arsenate [periplasm] ⇌ arsenate [cytosol]

265. L-aspartate diffusion extracellular to periplasm (ASP_Ltex)
   L-aspartate [extracellular space] ⇌ L-aspartate [periplasm]

266. L-aspartate transport via ABC system, periplasmatic (ASPabcpp), EC 3.6.3.21
   L-aspartate [periplasm] + ATP [cytosol] + H2O [cytosol] → ADP [cytosol] + L-aspartate [cytosol] + H+ [cytosol] + phosphate [cytosol]

267. Aspartate transport via proton symport (2 H) irreversible, periplasmatic (ASPt2_2ipp)
   L-aspartate [periplasm] + 2 H+ [periplasm] → L-aspartate [cytosol] + 2 H+ [cytosol]

268. L-asparate transport via proton symport (3 H), periplasmatic (ASPt2_3pp)
   L-aspartate [periplasm] + 3 H+ [periplasm] → L-aspartate [cytosol] + 3 H+ [cytosol]

269. beta-glucuronidase reaction product export atorvastatin-acid, periplasmatic (ATVACIDtepp)
   atorvastatin-acid [cytosol] → atorvastatin-acid [periplasm]

270. atorvastatin-acid diffusion extracellular to periplasm (ATVACIDtex)
   atorvastatin-acid [extracellular space] ⇌ atorvastatin-acid [periplasm]

271. atorvastatin-acyl-glucuronide / G2 diffusion extracellular to periplasm (ATVACYLGLUCtex)
   atorvastatin-acyl-glucuronide / G2 [extracellular space] ⇌ atorvastatin-acyl-glucuronide / G2 [periplasm]

272. Glucuronate transport in via proton symport atorvastatin-acyl-glucuronide / G2, periplasmatic (ATVACYLGLUCt2pp)
   atorvastatin-acyl-glucuronide / G2 [periplasm] + H+ [periplasm] → atorvastatin-acyl-glucuronide / G2 [cytosol] + H+ [cytosol]

273. atorvastatin-ether-glucuronide -G1 diffusion extracellular to periplasm (ATVETHGLUCtex)
   atorvastatin-ether-glucuronide -G1 [extracellular space] ⇌ atorvastatin-ether-glucuronide -G1 [periplasm]

274. Glucuronate transport in via proton symport atorvastatin-ether-glucuronide -G1, periplasmatic (ATVETHGLUCt2pp)
   atorvastatin-ether-glucuronide -G1 [periplasm] + H+ [periplasm] → atorvastatin-ether-glucuronide -G1 [cytosol] + H+ [cytosol]

275. atorvastatin-lactone-ether-glucuronide / G3 diffusion extracellular to periplasm (ATVLACGLUCtex)
   atorvastatin-lactone-ether-glucuronide / G3 [extracellular space] ⇌ atorvastatin-lactone-ether-glucuronide / G3 [periplasm]

276. Glucuronate transport in via proton symport atorvastatin-lactone-ether-glucuronide / G3, periplasmatic (ATVLACGLUCt2pp)
   atorvastatin-lactone-ether-glucuronide / G3 [periplasm] + H+ [periplasm] → atorvastatin-lactone-ether-glucuronide / G3 [cytosol] + H+ [cytosol]

277. beta-glucuronidase reaction product export atorvastatin-lactone, periplasmatic (ATVLACtepp)
   atorvastatin-lactone [cytosol] → atorvastatin-lactone [periplasm]

278. atorvastatin-lactone diffusion extracellular to periplasm (ATVLACtex)
   atorvastatin-lactone [extracellular space] ⇌ atorvastatin-lactone [periplasm]

279. Bis-(P-Hydroxy-Phenyl)-Pyridyl-2-Methane Glucuronide diffusion extracellular to periplasm (BHPM_GLCtex)
   Bis-(P-Hydroxy-Phenyl)-Pyridyl-2-Methane Glucuronide [extracellular space] ⇌ Bis-(P-Hydroxy-Phenyl)-Pyridyl-2-Methane Glucuronide [periplasm]

280. Glucuronate transport in via proton symport Bis-(P-Hydroxy-Phenyl)-Pyridyl-2-Methane Glucuronide, periplasmatic (BHPM_GLCt2pp)
   Bis-(P-Hydroxy-Phenyl)-Pyridyl-2-Methane Glucuronide [periplasm] + H+ [periplasm] → Bis-(P-Hydroxy-Phenyl)-Pyridyl-2-Methane Glucuronide [cytosol] + H+ [cytosol]

281. beta-glucuronidase reaction product export (Bis-(P-Hydroxyphenyl)-Pyridyl-2-Methane, periplasmatic (BHPMtepp)
   (Bis-(P-Hydroxyphenyl)-Pyridyl-2-Methane [cytosol] → (Bis-(P-Hydroxyphenyl)-Pyridyl-2-Methane [periplasm]

282. (Bis-(P-Hydroxyphenyl)-Pyridyl-2-Methane diffusion extracellular to periplasm (BHPMtex)
   (Bis-(P-Hydroxyphenyl)-Pyridyl-2-Methane [extracellular space] ⇌ (Bis-(P-Hydroxyphenyl)-Pyridyl-2-Methane [periplasm]

283. beta-glucuronidase reaction product export BILR 355, periplasmatic (BILR_355tepp)
   BILR 355 [cytosol] → BILR 355 [periplasm]

284. BILR 355 diffusion extracellular to periplasm (BILR_355tex)
   BILR 355 [extracellular space] ⇌ BILR 355 [periplasm]

285. BILR M10 diffusion extracellular to periplasm (BILR_M10tex)
   BILR M10 [extracellular space] ⇌ BILR M10 [periplasm]

286. Glucuronate transport in via proton symport BILR M10, periplasmatic (BILR_M10t2pp)
   BILR M10 [periplasm] + H+ [periplasm] → BILR M10 [cytosol] + H+ [cytosol]

287. BILR M12 diffusion extracellular to periplasm (BILR_M12tex)
   BILR M12 [extracellular space] ⇌ BILR M12 [periplasm]

288. Glucuronate transport in via proton symport BILR M12, periplasmatic (BILR_M12t2pp)
   BILR M12 [periplasm] + H+ [periplasm] → BILR M12 [cytosol] + H+ [cytosol]

289. beta-glucuronidase reaction product export BILR M14, periplasmatic (BILR_M14tepp)
   BILR M14 [cytosol] → BILR M14 [periplasm]

290. BILR M14 diffusion extracellular to periplasm (BILR_M14tex)
   BILR M14 [extracellular space] ⇌ BILR M14 [periplasm]

291. BILR M15 diffusion extracellular to periplasm (BILR_M15tex)
   BILR M15 [extracellular space] ⇌ BILR M15 [periplasm]

292. Glucuronate transport in via proton symport BILR M15, periplasmatic (BILR_M15t2pp)
   BILR M15 [periplasm] + H+ [periplasm] → BILR M15 [cytosol] + H+ [cytosol]

293. BILR M16 diffusion extracellular to periplasm (BILR_M16tex)
   BILR M16 [extracellular space] ⇌ BILR M16 [periplasm]

294. Glucuronate transport in via proton symport BILR M16, periplasmatic (BILR_M16t2pp)
   BILR M16 [periplasm] + H+ [periplasm] → BILR M16 [cytosol] + H+ [cytosol]

295. beta-glucuronidase reaction product export BILR M7, periplasmatic (BILR_M7tepp)
   BILR M7 [cytosol] → BILR M7 [periplasm]

296. BILR M7 diffusion extracellular to periplasm (BILR_M7tex)
   BILR M7 [extracellular space] ⇌ BILR M7 [periplasm]

297. Bosentan Glucuronide diffusion extracellular to periplasm (BSN_GLCtex)
   Bosentan Glucuronide [extracellular space] ⇌ Bosentan Glucuronide [periplasm]

298. Glucuronate transport in via proton symport Bosentan Glucuronide, periplasmatic (BSN_GLCt2pp)
   Bosentan Glucuronide [periplasm] + H+ [periplasm] → Bosentan Glucuronide [cytosol] + H+ [cytosol]

299. beta-glucuronidase reaction product export Bosentan, periplasmatic (BSNtepp)
   Bosentan [cytosol] → Bosentan [periplasm]

300. Bosentan diffusion extracellular to periplasm (BSNtex)
   Bosentan [extracellular space] ⇌ Bosentan [periplasm]

301. Biotin diffusion extracellular to periplasm (BTNtex)
   Biotin [extracellular space] ⇌ Biotin [periplasm]

302. Biotin uptake via permease (reversible), periplasmatic (BTNT5rpp)
   Biotin [periplasm] ⇌ Biotin [cytosol]

303. butanesulfonate diffusion extracellular to periplasm (BUTSO3tex)
   butanesulfonate [extracellular space] ⇌ butanesulfonate [periplasm]

304. butanesulfonate transport via ABC system, periplasmatic (BUTSO3abcpp)
   ATP [cytosol] + butanesulfonate [periplasm] + H2O [cytosol] → ADP [cytosol] + butanesulfonate [cytosol] + H+ [cytosol] + phosphate [cytosol]

305. butyrate diffusion extracellular to periplasm (BUTtex)
   Butyrate [extracellular space] ⇌ Butyrate [periplasm]

306. Butyrate Transport via Proton Symport, Reversible, periplasmatic (BUTt2rpp)
   Butyrate [periplasm] + H+ [periplasm] ⇌ Butyrate [cytosol] + H+ [cytosol]

307. Benzamide transport via proton symport, periplasm (BZAMt2rpp)
   Benzamide [periplasm] + H+ [periplasm] ⇌ Benzamide [cytosol] + H+ [cytosol]

308. Benzoic Acid Glucuronide diffusion extracellular to periplasm (BZ_GLCtex)
   Benzoic Acid Glucuronide [extracellular space] ⇌ Benzoic Acid Glucuronide [periplasm]

309. Glucuronate transport in via proton symport Benzoic Acid Glucuronide, periplasmatic (BZ_GLCt2pp)
   Benzoic Acid Glucuronide [periplasm] + H+ [periplasm] → Benzoic Acid Glucuronide [cytosol] + H+ [cytosol]

310. beta-glucuronidase reaction product export Benzoate, periplasmatic (BZtepp)
   benzoate [cytosol] → benzoate [periplasm]

311. benzoate diffusion extracellular to periplasm (BZtex)
   benzoate [extracellular space] ⇌ benzoate [periplasm]

312. chenodeoxycholate diffusion extracellular to periplasm (C02528tex)
   chenodeoxycholate [extracellular space] ⇌ chenodeoxycholate [periplasm]

313. Bile acid transport, chenodeoxycholate, periplasmatic (BIACt2pp)
   chenodeoxycholate [periplasm] + H+ [periplasm] ⇌ chenodeoxycholate [cytosol] + H+ [cytosol]

314. calcium(2+) diffusion extracellular to periplasm (CA2tex), EC 3.6.3.8
   calcium(2+) [extracellular space] ⇌ calcium(2+) [periplasm]

315. Calcium transport via proton antiport, irreversible, periplasmatic (CAt4ipp)
   calcium(2+) [periplasm] + H+ [cytosol] → calcium(2+) [cytosol] + H+ [periplasm]

316. S-carboxy ibuprofen glucuronide diffusion extracellular to periplasm (CARIBUPGLU_Stex)
   S-carboxy ibuprofen glucuronide [extracellular space] ⇌ S-carboxy ibuprofen glucuronide [periplasm]

317. Glucuronate transport in via proton symport (in),S-carboxy ibuprofen glucuronide, periplasmatic (CARIBUPGLU_St2pp)
   S-carboxy ibuprofen glucuronide [periplasm] + H+ [periplasm] → S-carboxy ibuprofen glucuronide [cytosol] + H+ [cytosol]

318. beta-glucuronidase reaction product export,S-carboxy ibuprofen, periplasmatic (CARIBUP_Stepp)
   S-carboxy ibuprofen [cytosol] → S-carboxy ibuprofen [periplasm]

319. S-carboxy ibuprofen diffusion extracellular to periplasm (CARIBUP_Stex)
   S-carboxy ibuprofen [extracellular space] ⇌ S-carboxy ibuprofen [periplasm]

320. Cob(I)alamin diffusion extracellular to periplasm (CBL1tex)
   Cob(I)alamin [extracellular space] ⇌ Cob(I)alamin [periplasm]

321. Cob(1)alamin transport via ABC system, periplasmatic (CBL1abcpp), EC 3.6.3.33
   ATP [cytosol] + Cob(I)alamin [periplasm] + H2O [cytosol] → ADP [cytosol] + Cob(I)alamin [cytosol] + H+ [cytosol] + phosphate [cytosol]

322. Cobalamin secretion, periplasmatic (CBl1tepp)
   Cob(I)alamin [cytosol] → Cob(I)alamin [periplasm]

323. Cob(II)alamin diffusion extracellular to periplasm (CBL2tex)
   Cob(II)alamin [extracellular space] ⇌ Cob(II)alamin [periplasm]

324. Cob(II)alamin transport via ABC system, periplasmatic (CBL2abcpp)
   ATP [cytosol] + Cob(II)alamin [periplasm] + H2O [cytosol] → ADP [cytosol] + Cob(II)alamin [cytosol] + H+ [cytosol] + phosphate [cytosol]

325. Carbamazepine Glucuronide diffusion extracellular to periplasm (CBZ_GLCtex)
   Carbamazepine Glucuronide [extracellular space] ⇌ Carbamazepine Glucuronide [periplasm]

326. Glucuronate transport in via proton symport Carbamazepine Glucuronide, periplasmatic (CBZ_GLCt2pp)
   Carbamazepine Glucuronide [periplasm] + H+ [periplasm] → Carbamazepine Glucuronide [cytosol] + H+ [cytosol]

327. beta-glucuronidase reaction product export Carbamazepine, periplasmatic (CBZtepp)
   Carbamazepine [cytosol] → Carbamazepine [periplasm]

328. Carbamazepine diffusion extracellular to periplasm (CBZtex)
   Carbamazepine [extracellular space] ⇌ Carbamazepine [periplasm]

329. cadmium transport out via ABC system, periplasmatic (CD2abc1pp)
   ATP [cytosol] + Cadmium [cytosol] + H2O [cytosol] → ADP [cytosol] + Cadmium [periplasm] + H+ [cytosol] + phosphate [cytosol]

330. Cadmium diffusion extracellular to periplasm (CD2tex)
   Cadmium [extracellular space] ⇌ Cadmium [periplasm]

331. CD6168 Glucuronide diffusion extracellular to periplasm (CD6168_GLCtex)
   CD6168 Glucuronide [extracellular space] ⇌ CD6168 Glucuronide [periplasm]

332. Glucuronate transport in via proton symport CD6168 Glucuronide, periplasmatic (CD6168_GLCt2pp)
   CD6168 Glucuronide [periplasm] + H+ [periplasm] → CD6168 Glucuronide [cytosol] + H+ [cytosol]

333. beta-glucuronidase reaction product export CD6168, periplasmatic (CD6168tepp)
   CD6168 [cytosol] → CD6168 [periplasm]

334. CD6168 diffusion extracellular to periplasm (CD6168tex)
   CD6168 [extracellular space] ⇌ CD6168 [periplasm]

335. L-cysteinylglycine diffusion extracellular to periplasm (CGLYtex)
   L-cysteinylglycine [extracellular space] ⇌ L-cysteinylglycine [periplasm]

336. L-cysteinylglycine transport via ABC system, periplasmatic (CGLYabcpp)
   ATP [cytosol] + L-cysteinylglycine [periplasm] + H2O [cytosol] → ADP [cytosol] + L-cysteinylglycine [cytosol] + H+ [cytosol] + phosphate [cytosol]

337. Chloramphenicol 3-Glucuronide diffusion extracellular to periplasm (CHLPHNCL_GLCtex)
   Chloramphenicol 3-Glucuronide [extracellular space] ⇌ Chloramphenicol 3-Glucuronide [periplasm]

338. Glucuronate transport in via proton symport Chloramphenicol 3-Glucuronide, periplasmatic (CHLPHNCL_GLCt2pp)
   Chloramphenicol 3-Glucuronide [periplasm] + H+ [periplasm] → Chloramphenicol 3-Glucuronide [cytosol] + H+ [cytosol]

339. beta-glucuronidase reaction product export Chloramphenicol, periplasmatic (CHLPHNCLtepp)
   Chloramphenicol [cytosol] → Chloramphenicol [periplasm]

340. Chloramphenicol diffusion extracellular to periplasm (CHLPHNCLtex)
   Chloramphenicol [extracellular space] ⇌ Chloramphenicol [periplasm]

341. Cholate diffusion extracellular to periplasm (CHOLATEtex)
   Cholate [extracellular space] ⇌ Cholate [periplasm]

342. Bile acid transport, cholate, periplasmatic (BIACt1pp)
   Cholate [periplasm] + H+ [periplasm] ⇌ Cholate [cytosol] + H+ [cytosol]

343. Choline diffusion extracellular to periplasm (CHOLtex)
   Choline [extracellular space] ⇌ Choline [periplasm]

344. choline transport via proton symport, reversible, periplasmatic (CHLt2rpp)
   Choline [periplasm] + H+ [periplasm] ⇌ Choline [cytosol] + H+ [cytosol]

345. Citrate diffusion extracellular to periplasm (CITtex)
   Citrate [extracellular space] ⇌ Citrate [periplasm]

346. Citrate transport via succinate antiport, periplasmatic (CITt7pp)
   Citrate [periplasm] + Succinate [cytosol] ⇌ Citrate [cytosol] + Succinate [periplasm]

347. succinate transport via proton symport (2 H), periplasmatic (SUCCt2_2pp)
   2 H+ [periplasm] + Succinate [periplasm] → 2 H+ [cytosol] + Succinate [cytosol]

348. Succinate transport via diffusion, periplasmatic (SUCCtpp)
   Succinate [cytosol] ⇌ Succinate [periplasm]

349. Succintate transport via proton symport (3 H), periplasmatic (SUCCt2_3pp)
   3 H+ [periplasm] + Succinate [periplasm] → 3 H+ [cytosol] + Succinate [cytosol]

350. Succinate diffusion extracellular to periplasm (SUCCtex)
   Succinate [extracellular space] ⇌ Succinate [periplasm]

351. Carboxycelecoxib Glucuronide diffusion extracellular to periplasm (CLCXB_C_GLCtex)
   Carboxycelecoxib Glucuronide [extracellular space] ⇌ Carboxycelecoxib Glucuronide [periplasm]

352. Glucuronate transport in via proton symport Carboxycelecoxib Glucuronide, periplasmatic (CLCXB_C_GLCt2pp)
   Carboxycelecoxib Glucuronide [periplasm] + H+ [periplasm] → Carboxycelecoxib Glucuronide [cytosol] + H+ [cytosol]

353. beta-glucuronidase reaction product export Carboxycelecoxib, periplasmatic (CLCXB_Ctepp)
   Carboxycelecoxib [cytosol] → Carboxycelecoxib [periplasm]

354. Carboxycelecoxib diffusion extracellular to periplasm (CLCXB_Ctex)
   Carboxycelecoxib [extracellular space] ⇌ Carboxycelecoxib [periplasm]

355. Celecoxib Glucuronide diffusion extracellular to periplasm (CLCXB_GLCtex)
   Celecoxib Glucuronide [extracellular space] ⇌ Celecoxib Glucuronide [periplasm]

356. Glucuronate transport in via proton symport Celecoxib Glucuronide, periplasmatic (CLCXB_GLCt2pp)
   Celecoxib Glucuronide [periplasm] + H+ [periplasm] → Celecoxib Glucuronide [cytosol] + H+ [cytosol]

357. beta-glucuronidase reaction product export Celecoxib, periplasmatic (CLCXBtepp)
   Celecoxib [cytosol] → Celecoxib [periplasm]

358. Celecoxib diffusion extracellular to periplasm (CLCXBtex)
   Celecoxib [extracellular space] ⇌ Celecoxib [periplasm]

359. beta-glucuronidase reaction product export Clopidogrel Carboxylic Acid, periplasmatic (CLOBI_Ctepp)
   Clopidogrel Carboxylic Acid [cytosol] → Clopidogrel Carboxylic Acid [periplasm]

360. Clopidogrel Carboxylic Acid diffusion extracellular to periplasm (CLOBI_Ctex)
   Clopidogrel Carboxylic Acid [extracellular space] ⇌ Clopidogrel Carboxylic Acid [periplasm]

361. Clopidogrel Acyl-Beta-D-Glucuronide diffusion extracellular to periplasm (CLOBI_GLCtex)
   Clopidogrel Acyl-Beta-D-Glucuronide [extracellular space] ⇌ Clopidogrel Acyl-Beta-D-Glucuronide [periplasm]

362. Glucuronate transport in via proton symport Clopidogrel Acyl-Beta-D-Glucuronide, periplasmatic (CLOBI_GLCt2pp)
   Clopidogrel Acyl-Beta-D-Glucuronide [periplasm] + H+ [periplasm] → Clopidogrel Acyl-Beta-D-Glucuronide [cytosol] + H+ [cytosol]

363. Chloride diffusion extracellular to periplasm (CLtex)
   Chloride [extracellular space] ⇌ Chloride [periplasm]

364. Major Facilitator(MFS) TCDB:2.A.1.14.6, periplasmatic (r2137pp)
   Chloride [periplasm] ⇌ Chloride [cytosol]

365. carbon dioxide diffusion extracellular to periplasm (CO2tex)
   CO2 [extracellular space] ⇌ CO2 [periplasm]

366. CO2 Transporter via Diffusion, periplasmatic (CO2tpp)
   CO2 [periplasm] ⇌ CO2 [cytosol]

367. Co2+ diffusion extracellular to periplasm (COBALT2tex)
   Co2+ [extracellular space] ⇌ Co2+ [periplasm]

368. cobalt transport in/out via permease (no H+), periplasmatic (COBALTt5pp)
   Co2+ [cytosol] ⇌ Co2+ [periplasm]

369. L-Carnitine diffusion extracellular to periplasm (CRNtex)
   L-Carnitine [extracellular space] ⇌ L-Carnitine [periplasm]

370. Carnitine/butyrobetaine antiporter, periplasmatic (CRNt7pp)
   L-Carnitine [periplasm] + gamma-butyrobetaine [cytosol] ⇌ L-Carnitine [cytosol] + gamma-butyrobetaine [periplasm]

371. gamma-butyrobetaine diffusion extracellular to periplasm (GBBTNtex)
   gamma-butyrobetaine [extracellular space] ⇌ gamma-butyrobetaine [periplasm]

372. beta-glucuronidase reaction product export cerivastatin-M1, periplasmatic (CRVSM1tepp)
   cerivastatin-M1 [cytosol] → cerivastatin-M1 [periplasm]

373. cerivastatin-M1 diffusion extracellular to periplasm (CRVSM1tex)
   cerivastatin-M1 [extracellular space] ⇌ cerivastatin-M1 [periplasm]

374. beta-glucuronidase reaction product export cerivastatin-M23, periplasmatic (CRVSM23tepp)
   cerivastatin-M23 [cytosol] → cerivastatin-M23 [periplasm]

375. cerivastatin-M23 diffusion extracellular to periplasm (CRVSM23tex)
   cerivastatin-M23 [extracellular space] ⇌ cerivastatin-M23 [periplasm]